AGORA2 Lactobacillus acidophilus La 14: Pentose phosphate pathway
Organism: Lactobacillus acidophilus La 14
19 reactions and 29 genes.
Reactions are grouped by the subsystem they have in other AGORA2 strains.

- ATP + 2-deoxy-D-ribose -> 2-deoxy-D-ribose 5-phosphate(2-) + ADP + proton in the cytoplasm. Deoxyribokinase (EC 2.7.1.15), encoded by rbsK or LA14_RS03080 or rbsK or LA14_RS07330.
- 2-deoxy-D-ribose 5-phosphate(2-) <-> Acetaldehyde + Glyceraldehyde 3-phosphate in the cytoplasm. 2-Deoxy-D-ribose-5-phosphate acetaldehyde-lyase (EC 4.1.2.4), encoded by LA14_RS01945.
- proton + Thiamine diphosphate + D-xylulose 5-phosphate(2-) <-> alpha,beta-Dihydroxyethyl-ThDP + Glyceraldehyde 3-phosphate in the cytoplasm. D-xylulose-5-phosphate:thiamin diphosphate glycolaldehydetransferase, encoded by SO785_RS07005.
- alpha-D-Ribose 5-phosphate + D-xylulose 5-phosphate(2-) <-> Glyceraldehyde 3-phosphate + Sedoheptulose 7-phosphate in the cytoplasm. Transketolase (EC 2.2.1.1), encoded by 1314884.3.1427_44.peg or 1314884.3.1428_43.peg.
- D-Erythrose 4-phosphate + D-xylulose 5-phosphate(2-) <-> D-Fructose 6-phosphate + Glyceraldehyde 3-phosphate in the cytoplasm. Transketolase (EC 2.2.1.1), encoded by 1314884.3.1427_44.peg or 1314884.3.1428_43.peg.
- ATP + Sedoheptulose 7-phosphate -> ADP + proton + Sedoheptulose 1,7-bisphosphate in the cytoplasm. ATPSedoheptulose 7-phosphate 1-phosphotransferase (EC 2.7.1.11), encoded by LA14_RS04870 or LA14_RS09615 or LA14_RS09610 or SO785_RS08855.
- Sedoheptulose 1,7-bisphosphate <-> Dihydroxyacetone phosphate + D-Erythrose 4-phosphate in the cytoplasm. Sedoheptulose 1,7-bisphosphate D-glyceraldehyde-3-phosphate-lyase (EC 4.1.2.13), encoded by LA14_RS07865.
- D-Glucose 6-phosphate + Nicotinamide adenine dinucleotide phosphate -> 6-phospho-D-glucono-1,5-lactone + proton + Nicotinamide adenine dinucleotide phosphate - reduced in the cytoplasm. glucose 6-phosphate dehydrogenase, encoded by LA14_RS02050 or zwf.
- 6-phospho-D-glucono-1,5-lactone + Water -> 6-Phospho-D-gluconate + proton in the cytoplasm. 6-Phosphogluconolactonase (EC 3.1.1.31), encoded by 1314884.3.629_32.peg.
- 6-Phospho-D-gluconate + Nicotinamide adenine dinucleotide phosphate -> Carbon dioxide + Nicotinamide adenine dinucleotide phosphate - reduced + D-ribulose 5-phosphate(2-) in the cytoplasm. Phosphogluconate Dehydrogenase (EC 1.1.1.351, 1.1.1.44), encoded by 1314884.3.1896_18.peg.
- D-ribulose 5-phosphate(2-) <-> D-xylulose 5-phosphate(2-) in the cytoplasm. Ribulose 5-Phosphate 3-Epimerase (EC 5.1.3.1), encoded by rpe or LA14_RS06530.
- hydrogenphosphate + D-xylulose 5-phosphate(2-) -> Acetyl phosphate + Glyceraldehyde 3-phosphate + Water in the cytoplasm. D-Xylulose 5-phosphate D-glyceraldehyde-3-phosphate-lyase (EC 4.1.2.22), encoded by LA14_RS03145 or SO785_RS05630.
- ATP + D-gluconate -> 6-Phospho-D-gluconate + ADP + proton in the cytoplasm. gluconokinase (EC 2.7.1.12), encoded by LA14_RS01765 or LA14_RS01765.
- Sedoheptulose + ATP <-> Sedoheptulose 1-phosphate + ADP + proton in the cytoplasm. ATP:Sedoheptulose 1-Phosphotransferase (EC 2.7.1.3), encoded by LA14_RS08240 or coaA.
- alpha-D-Ribose 1-phosphate <-> alpha-D-Ribose 5-phosphate in the cytoplasm. Phosphopentomutase (EC 5.4.2.-, 5.4.2.2, 5.4.2.7), encoded by pgmB or LA14_RS09215.
- ATP + alpha-D-Ribose 5-phosphate <-> AMP + proton + 5-Phospho-alpha-D-ribose 1-diphosphate in the cytoplasm. Phosphoribosylpyrophosphate Synthetase (EC 2.7.6.1), encoded by SO785_RS08065 or LA14_RS00650 or WP_011254080.1 or LA14_RS01095.
- ATP + D-ribose -> ADP + proton + alpha-D-Ribose 5-phosphate in the cytoplasm. Ribokinase (EC 2.7.1.15), encoded by rbsK or LA14_RS07330 or rbsK or LA14_RS03080.
- ATP + D-ribulose -> ADP + proton + D-ribulose 5-phosphate(2-) in the cytoplasm. D-Ribulokinase (EC 2.7.1.47), no gene assigned.
- ATP + D-xylulose -> ADP + proton + D-xylulose 5-phosphate(2-) in the cytoplasm. Xylulokinase (EC 2.7.1.17), no gene assigned.

Genes: rbsK, LA14_RS03080, LA14_RS07330, LA14_RS01945, LA14_RS07865, LA14_RS02050, zwf, 1314884.3.1896_18.peg, LA14_RS01765, LA14_RS08240, coaA, LA14_RS04870, LA14_RS09615, LA14_RS09610, SO785_RS08855, 1314884.3.629_32.peg, pgmB, LA14_RS09215, SO785_RS08065, LA14_RS00650, WP_011254080.1, LA14_RS01095, rpe, LA14_RS06530, SO785_RS07005, 1314884.3.1427_44.peg, 1314884.3.1428_43.peg, LA14_RS03145, SO785_RS05630